# Carbon metabolism - Pseudonocardia sp. DSM 110487
KEGG pathway psds01200
Organism: Pseudonocardia sp. DSM 110487 (Prokaryotes > Bacteria > Actinomycetota > Pseudonocardia)
Derived from the reference map by orthology, which does not show that the pathway is active here.
Only part of this genome's gene assignments is listed here.
Class: Pathway map

Carbon metabolism is the most basic aspect of life. This map presents an overall view of central carbon metabolism, where the number of carbons is shown for each compound denoted by a circle, excluding a cofactor (CoA, CoM, THF, or THMPT) that is replaced by an asterisk. The map contains carbon utilization pathways of glycolysis (map00010), pentose phosphate pathway (map00030), and citrate cycle (map00020), and six known carbon fixation pathways (map00710 and map00720) as well as some pathways of methane metabolism (map00680). The six carbon fixation pathways are: (1) reductive pentose phosphate cycle (Calvin cycle) in plants and cyanobacteria that perform oxygenic photosynthesis, (2) reductive citrate cycle in photosynthetic green sulfur bacteria and some chemolithoautotrophs, (3) 3-hydroxypropionate bi-cycle in photosynthetic green nonsulfur bacteria, two variants of 4-hydroxybutyrate pathways in Crenarchaeota called (4) hydroxypropionate-hydroxybutyrate cycle and (5) dicarboxylate-hydroxybutyrate cycle, and (6) reductive acetyl-CoA pathway in methanogenic bacteria.

## Pentose phosphate pathway (Pentose phosphate cycle) (module M00004, complete in this genome)
(1) beta-D-Glucose 6-phosphate => D-Glucono-1,5-lactone 6-phosphate. beta-D-Glucose 6-phosphate + NADP+ <=> D-Glucono-1,5-lactone 6-phosphate + NADPH + H+ (R02736, EC 1.1.1.363, 1.1.1.49). Catalysed by glucose-6-phosphate 1-dehydrogenase: zwf (K1T35_17660), zwf (K1T35_22970). Alternatively: beta-D-Glucose 6-phosphate + NAD+ <=> D-Glucono-1,5-lactone 6-phosphate + NADH + H+ (R10907, EC 1.1.1.363). Catalysed by glucose-6-phosphate 1-dehydrogenase: zwf.
(2) D-Glucono-1,5-lactone 6-phosphate => 6-Phospho-D-gluconate. D-Glucono-1,5-lactone 6-phosphate + H2O <=> 6-Phospho-D-gluconate (R02035, EC 3.1.1.31). Catalysed by 6-phosphogluconolactonase: pgl (K1T35_22960); 6-phosphogluconolactonase: K1T35_33745.
(3) 6-Phospho-D-gluconate => D-Ribulose 5-phosphate. 6-Phospho-D-gluconate + NADP+ <=> D-Ribulose 5-phosphate + CO2 + NADPH + H+ (R01528, EC 1.1.1.44). Catalysed by 6-phosphogluconate dehydrogenase: gnd (K1T35_00015), gndA (K1T35_11020). Alternatively: 6-Phospho-D-gluconate + NAD+ <=> D-Ribulose 5-phosphate + CO2 + NADH + H+ (R10221, EC 1.1.1.343). Catalysed by 6-phosphogluconate dehydrogenase: gnd, gndA.
(4) D-Ribulose 5-phosphate <=> D-Xylulose 5-phosphate (R01529, EC 5.1.3.1). Catalysed by ribulose-phosphate 3-epimerase: rpe (K1T35_22765).
(5) From the product of step 3: D-Ribulose 5-phosphate <=> D-Ribose 5-phosphate. D-Ribose 5-phosphate <=> D-Ribulose 5-phosphate (R01056, EC 5.3.1.6). Catalysed by ribose 5-phosphate isomerase B: rpiB (K1T35_32965), K1T35_38185.
(6) D-Ribose 5-phosphate + D-Xylulose 5-phosphate <=> Sedoheptulose 7-phosphate + D-Glyceraldehyde 3-phosphate. Sedoheptulose 7-phosphate + D-Glyceraldehyde 3-phosphate <=> D-Ribose 5-phosphate + D-Xylulose 5-phosphate (R01641, EC 2.2.1.1). Catalysed by transketolase: K1T35_17225, K1T35_17230, tkt (K1T35_22985), K1T35_28100, K1T35_28105, K1T35_44825, K1T35_44830.
(7) Sedoheptulose 7-phosphate + D-Glyceraldehyde 3-phosphate <=> D-Erythrose 4-phosphate + D-Fructose 6-phosphate (R08575, EC 2.2.1.2). Catalysed by transaldolase: tal (K1T35_22980).
(8) D-Erythrose 4-phosphate + D-Xylulose 5-phosphate <=> D-Fructose 6-phosphate + D-Glyceraldehyde 3-phosphate. D-Fructose 6-phosphate + D-Glyceraldehyde 3-phosphate <=> D-Erythrose 4-phosphate + D-Xylulose 5-phosphate (R01067, EC 2.2.1.1). Catalysed by transketolase: K1T35_17225, K1T35_17230, tkt, K1T35_28100, K1T35_28105, K1T35_44825, K1T35_44830.
(9) D-Fructose 6-phosphate <=> alpha-D-Glucose 6-phosphate. alpha-D-Glucose 6-phosphate <=> D-Fructose 6-phosphate (R13199, EC 5.3.1.9). Catalysed by glucose-6-phosphate isomerase: K1T35_22975, pgi (K1T35_29160).
(10) alpha-D-Glucose 6-phosphate <=> beta-D-Glucose 6-phosphate (R02739, EC 5.3.1.9). Catalysed by glucose-6-phosphate isomerase: K1T35_22975, pgi.

## Glycolysis (Embden-Meyerhof pathway), glucose => pyruvate (module M00001, complete in this genome)
(1) alpha-D-Glucose => alpha-D-Glucose 6-phosphate. ATP + alpha-D-Glucose <=> ADP + alpha-D-Glucose 6-phosphate (R01786, EC 2.7.1.2). Catalysed by glucokinase: K1T35_11785, K1T35_22935, K1T35_30445, K1T35_33190. Alternatively: Polyphosphate + alpha-D-Glucose <=> Polyphosphate + alpha-D-Glucose 6-phosphate (R02189, EC 2.7.1.63). Catalysed by polyphosphate glucokinase: K1T35_29155.
(2) alpha-D-Glucose 6-phosphate <=> D-Fructose 6-phosphate. Reaction R13199 (K1T35_22975, pgi), as in step 9 of module M00004.
(3) D-Fructose 6-phosphate => D-Fructose 1,6-bisphosphate. ATP + D-Fructose 6-phosphate <=> ADP + D-Fructose 1,6-bisphosphate (R00756, EC 2.7.1.11). Catalysed by 6-phosphofructokinase 1: K1T35_08305; ATP-dependent phosphofructokinase / diphosphate-dependent phosphofructokinase: K1T35_41320.
(4) D-Fructose 1,6-bisphosphate <=> Glycerone phosphate + D-Glyceraldehyde 3-phosphate (R01068, EC 4.1.2.13). Catalysed by fructose-bisphosphate aldolase, class II: K1T35_36400, fbaA (K1T35_46450).
(5) Glycerone phosphate <=> D-Glyceraldehyde 3-phosphate. D-Glyceraldehyde 3-phosphate <=> Glycerone phosphate (R01015, EC 5.3.1.1). Catalysed by triosephosphate isomerase (TIM): tpiA (K1T35_22865).
(6) D-Glyceraldehyde 3-phosphate <=> 3-Phospho-D-glyceroyl phosphate. D-Glyceraldehyde 3-phosphate + Orthophosphate + NAD+ <=> 3-Phospho-D-glyceroyl phosphate + NADH + H+ (R01061, EC 1.2.1.12). Catalysed by glyceraldehyde 3-phosphate dehydrogenase (phosphorylating): gap (K1T35_22855).
(7) 3-Phospho-D-glyceroyl phosphate <=> 3-Phospho-D-glycerate. ATP + 3-Phospho-D-glycerate <=> ADP + 3-Phospho-D-glyceroyl phosphate (R01512, EC 2.7.2.3). Catalysed by phosphoglycerate kinase: K1T35_22860.
(8) 3-Phospho-D-glycerate <=> 2-Phospho-D-glycerate. 2-Phospho-D-glycerate <=> 3-Phospho-D-glycerate (R01518, EC 5.4.2.11). Catalysed by 2,3-bisphosphoglycerate-dependent phosphoglycerate mutase: K1T35_44450.
(9) 2-Phospho-D-glycerate <=> Phosphoenolpyruvate. 2-Phospho-D-glycerate <=> Phosphoenolpyruvate + H2O (R00658, EC 4.2.1.11). Catalysed by enolase 1/2/3: eno (K1T35_04710).
(10) Phosphoenolpyruvate => Pyruvate. ATP + Pyruvate <=> ADP + Phosphoenolpyruvate (R00200, EC 2.7.1.40). Catalysed by pyruvate kinase: pyk (K1T35_33550).

## Citrate cycle, second carbon oxidation, 2-oxoglutarate => oxaloacetate (module M00011, complete in this genome)
(1) 2-Oxoglutarate + Enzyme N6-(lipoyl)lysine => [Dihydrolipoyllysine-residue succinyltransferase] S-succinyldihydrolipoyllysine. 2-Oxoglutarate + Thiamin diphosphate <=> 3-Carboxy-1-hydroxypropyl-ThPP + CO2 (R00621, EC 1.2.4.2). Catalysed by multifunctional 2-oxoglutarate metabolism enzyme: K1T35_41415. Then: 3-Carboxy-1-hydroxypropyl-ThPP + Enzyme N6-(lipoyl)lysine <=> [Dihydrolipoyllysine-residue succinyltransferase] S-succinyldihydrolipoyllysine + Thiamin diphosphate (R03316, EC 1.2.4.2). Catalysed by multifunctional 2-oxoglutarate metabolism enzyme: K1T35_41415. Alternatively: 2-Oxoglutarate + Enzyme N6-(lipoyl)lysine <=> [Dihydrolipoyllysine-residue succinyltransferase] S-succinyldihydrolipoyllysine + CO2 (R01700, EC 1.2.4.2). Catalysed by multifunctional 2-oxoglutarate metabolism enzyme: K1T35_41415.
(2) [Dihydrolipoyllysine-residue succinyltransferase] S-succinyldihydrolipoyllysine => Succinyl-CoA + Enzyme N6-(dihydrolipoyl)lysine. Succinyl-CoA + Enzyme N6-(dihydrolipoyl)lysine <=> CoA + [Dihydrolipoyllysine-residue succinyltransferase] S-succinyldihydrolipoyllysine (R02570, EC 2.3.1.61). Catalysed by multifunctional 2-oxoglutarate metabolism enzyme: K1T35_41415.
(3) Enzyme N6-(dihydrolipoyl)lysine => Enzyme N6-(lipoyl)lysine. Enzyme N6-(dihydrolipoyl)lysine + NAD+ <=> Enzyme N6-(lipoyl)lysine + NADH + H+ (R07618, EC 1.8.1.4). Catalysed by dihydrolipoyl dehydrogenase: lpdA (K1T35_17835), lpdA (K1T35_24235), lpdA (K1T35_29380).
- Alternative to steps 1-2: 2-Oxoglutarate <=> Succinyl-CoA. 2 Reduced ferredoxin + Succinyl-CoA + CO2 + 2 H+ <=> 2 Oxidized ferredoxin + 2-Oxoglutarate + CoA (R01197, EC 1.2.7.11, 1.2.7.3). Catalysed by 2-oxoglutarate/2-oxoacid ferredoxin oxidoreductase subunit alpha: K1T35_19650, K1T35_43915; 2-oxoglutarate/2-oxoacid ferredoxin oxidoreductase subunit beta: K1T35_19655, K1T35_43920; 2-oxoglutarate ferredoxin oxidoreductase subunit delta: K1T35_19665; 2-oxoglutarate ferredoxin oxidoreductase subunit gamma: K1T35_19645.
(4) Succinyl-CoA <=> Succinate. ATP + Succinate + CoA <=> ADP + Orthophosphate + Succinyl-CoA (R00405, EC 6.2.1.5). Catalysed by succinyl-CoA synthetase alpha subunit: sucD (K1T35_02115), sucD (K1T35_42790); succinyl-CoA synthetase beta subunit: sucC (K1T35_02120), sucC (K1T35_42795).
(5) Succinate <=> Fumarate. Quinone + Succinate <=> Hydroquinone + Fumarate (R02164, EC 1.3.5.1). Catalysed by succinate dehydrogenase flavoprotein subunit: K1T35_31530, K1T35_31560, K1T35_37715; succinate dehydrogenase iron-sulfur subunit: K1T35_31525, K1T35_31555; succinate dehydrogenase flavoprotein subunit: frdA (K1T35_43860); succinate dehydrogenase iron-sulfur subunit: sdhB (K1T35_43865).
(6) Fumarate <=> (S)-Malate. (S)-Malate <=> Fumarate + H2O (R01082, EC 4.2.1.2). Catalysed by fumarate hydratase, class I: K1T35_33755; fumarate hydratase, class II: K1T35_05030, K1T35_17060.
(7) (S)-Malate <=> Oxaloacetate. (S)-Malate + NAD+ <=> Oxaloacetate + NADH + H+ (R00342, EC 1.1.1.37). Catalysed by malate dehydrogenase: K1T35_33640.

## Glycine cleavage system (module M00621, complete in this genome)
(1) Glycine + Lipoylprotein <=> [Protein]-S8-aminomethyldihydrolipoyllysine + CO2 (R03425, EC 1.4.4.2). Catalysed by glycine cleavage system P protein (glycine dehydrogenase): gcvP (K1T35_24520).
(2) [Protein]-S8-aminomethyldihydrolipoyllysine + Tetrahydrofolate <=> Dihydrolipoylprotein + 5,10-Methylenetetrahydrofolate + Ammonia (R04125, EC 2.1.2.10). Catalysed by glycine cleavage system T protein (aminomethyltransferase): gcvT (K1T35_29360).
(3) Dihydrolipoylprotein => Lipoylprotein. Dihydrolipoylprotein + NAD+ <=> Lipoylprotein + NADH + H+ (R03815, EC 1.8.1.4). Catalysed by dihydrolipoyl dehydrogenase: lpdA.
(4) From the substrate of step 2: Glycine + Tetrahydrofolate => Ammonia + 5,10-Methylenetetrahydrofolate. Glycine + Tetrahydrofolate + NAD+ <=> 5,10-Methylenetetrahydrofolate + Ammonia + CO2 + NADH + H+ (R01221, EC 1.4.1.27). Catalysed by glycine cleavage system P protein (glycine dehydrogenase): gcvP; dihydrolipoyl dehydrogenase: lpdA; glycine cleavage system T protein (aminomethyltransferase): gcvT; glycine cleavage system H protein: gcvH (K1T35_24555).

## Serine biosynthesis, glycerate-3P => serine (module M00020, complete in this genome)
(1) 3-Phospho-D-glycerate => 3-Phosphonooxypyruvate. 3-Phospho-D-glycerate + NAD+ <=> 3-Phosphonooxypyruvate + NADH + H+ (R01513, EC 1.1.1.95). Catalysed by D-3-phosphoglycerate dehydrogenase / 2-oxoglutarate reductase: serA (K1T35_18785), K1T35_33270, serA (K1T35_40120).
(2) 3-Phosphonooxypyruvate => O-Phospho-L-serine. O-Phospho-L-serine + 2-Oxoglutarate <=> 3-Phosphonooxypyruvate + L-Glutamate (R04173, EC 2.6.1.52). Catalysed by phosphoserine aminotransferase: serC (K1T35_03435).
(3) O-Phospho-L-serine => L-Serine. O-Phospho-L-serine + H2O <=> L-Serine + Orthophosphate (R00582, EC 3.1.3.3). Catalysed by phosphoserine phosphatase: serB (K1T35_07730).

## Citrate cycle, first carbon oxidation, oxaloacetate => 2-oxoglutarate (module M00010, complete in this genome)
(1) Oxaloacetate + Acetyl-CoA <=> Citrate. Citrate + CoA <=> Acetyl-CoA + H2O + Oxaloacetate (R00351, EC 2.3.3.1, 2.3.3.3). Catalysed by citrate synthase: K1T35_03455, K1T35_03470, K1T35_27780, K1T35_32905; citrate (Re)-synthase: K1T35_32910.
(2) Citrate => Isocitrate. Citrate <=> cis-Aconitate + H2O (R01325, EC 4.2.1.3). Catalysed by aconitate hydratase A / 2-methylisocitrate dehydratase: K1T35_23325, K1T35_41460. Then: Isocitrate <=> cis-Aconitate + H2O (R01900, EC 4.2.1.3). Catalysed by aconitate hydratase A / 2-methylisocitrate dehydratase: K1T35_23325, K1T35_41460. Alternatively: Citrate <=> Isocitrate (R01324, EC 4.2.1.3). Catalysed by aconitate hydratase A / 2-methylisocitrate dehydratase: K1T35_23325, K1T35_41460.
(3) Isocitrate => 2-Oxoglutarate. Isocitrate + NADP+ <=> Oxalosuccinate + NADPH + H+ (R01899, EC 1.1.1.42). Catalysed by isocitrate dehydrogenase: K1T35_42625. Then: Oxalosuccinate <=> 2-Oxoglutarate + CO2 (R00268, EC 1.1.1.42). Catalysed by isocitrate dehydrogenase: K1T35_42625. Alternatively: Isocitrate + NADP+ <=> 2-Oxoglutarate + CO2 + NADPH + H+ (R00267, EC 1.1.1.42). Catalysed by isocitrate dehydrogenase: K1T35_42625.

## Propanoyl-CoA metabolism, propanoyl-CoA => succinyl-CoA (module M00741, complete in this genome)
(1) Propanoyl-CoA => (S)-Methylmalonyl-CoA. ATP + Propanoyl-CoA + HCO3- <=> ADP + Orthophosphate + (S)-Methylmalonyl-CoA (R01859, EC 6.4.1.3). Catalysed by acetyl-CoA/propionyl-CoA/long-chain acyl-CoA carboxylase, biotin carboxylase, biotin carboxyl carrier protein: K1T35_42190; acetyl-CoA/propionyl-CoA carboxylase carboxyl transferase subunit: K1T35_34840; propionyl-CoA/long-chain acyl-CoA carboxylase carboxyl transferase subunit: K1T35_42100.
(2) (S)-Methylmalonyl-CoA => (R)-Methylmalonyl-CoA. (R)-Methylmalonyl-CoA <=> (S)-Methylmalonyl-CoA (R02765, EC 5.1.99.1). Catalysed by methylmalonyl-CoA/ethylmalonyl-CoA epimerase: mce (K1T35_40625).
(3) (R)-Methylmalonyl-CoA <=> Succinyl-CoA (R00833, EC 5.4.99.2). Catalysed by methylmalonyl-CoA mutase: scpA (K1T35_24885), K1T35_24890.

## Phosphate acetyltransferase-acetate kinase pathway, acetyl-CoA => acetate (module M00579, complete in this genome)
(1) Acetyl-CoA <=> Acetyl phosphate. Acetyl-CoA + Orthophosphate <=> CoA + Acetyl phosphate (R00230, EC 2.3.1.8). Catalysed by phosphate acetyltransferase: pta (K1T35_28720).
(2) Acetyl phosphate <=> Acetate. ATP + Acetate <=> ADP + Acetyl phosphate (R00315, EC 2.7.2.1). Catalysed by acetate kinase: K1T35_20185.

## Reductive pentose phosphate cycle (Calvin cycle) (module M00165, partly present)
(1) CO2 + D-Ribulose 1,5-bisphosphate => 3-Phospho-D-glycerate. Reaction R00024.
(2) 3-Phospho-D-glycerate <=> 3-Phospho-D-glyceroyl phosphate. Reaction R01512 (K1T35_22860), as in step 7 of module M00001.
(3) 3-Phospho-D-glyceroyl phosphate <=> D-Glyceraldehyde 3-phosphate. Reaction R01061 (gap), as in step 6 of module M00001.
(4) D-Glyceraldehyde 3-phosphate <=> Glycerone phosphate. Reaction R01015 (tpiA), as in step 5 of module M00001.
(5) D-Glyceraldehyde 3-phosphate + Glycerone phosphate <=> D-Fructose 1,6-bisphosphate. Reaction R01068 (K1T35_36400, fbaA), as in step 4 of module M00001.
(6) D-Fructose 1,6-bisphosphate => D-Fructose 6-phosphate. D-Fructose 1,6-bisphosphate + H2O <=> D-Fructose 6-phosphate + Orthophosphate (R00762, EC 3.1.3.11). Catalysed by fructose-1,6-bisphosphatase II: glpX (K1T35_05035).
(7) D-Fructose 6-phosphate + D-Glyceraldehyde 3-phosphate <=> D-Erythrose 4-phosphate + D-Xylulose 5-phosphate. Reaction R01067 (K1T35_17225, K1T35_17230, tkt, K1T35_28100, K1T35_28105, K1T35_44825, K1T35_44830), as in step 8 of module M00004.
(8) D-Erythrose 4-phosphate + Glycerone phosphate => Sedoheptulose 1,7-bisphosphate. Sedoheptulose 1,7-bisphosphate <=> Glycerone phosphate + D-Erythrose 4-phosphate (R01829, EC 4.1.2.13). Catalysed by fructose-bisphosphate aldolase, class II: K1T35_36400, fbaA.
(9) From the product of step 7: D-Erythrose 4-phosphate + D-Fructose 6-phosphate <=> Sedoheptulose 7-phosphate + D-Glyceraldehyde 3-phosphate. Reaction R08575 (tal), as in step 7 of module M00004.
(10) From the product of step 8: Sedoheptulose 1,7-bisphosphate => Sedoheptulose 7-phosphate. Reaction R01845.
(11) Sedoheptulose 7-phosphate + D-Glyceraldehyde 3-phosphate <=> D-Ribose 5-phosphate + D-Xylulose 5-phosphate. Reaction R01641 (K1T35_17225, K1T35_17230, tkt, K1T35_28100, K1T35_28105, K1T35_44825, K1T35_44830), as in step 6 of module M00004.
(12) D-Ribose 5-phosphate <=> D-Ribulose 5-phosphate. Reaction R01056 (rpiB, K1T35_38185), as in step 5 of module M00004.
(13) From the product of step 11: D-Xylulose 5-phosphate <=> D-Ribulose 5-phosphate. Reaction R01529 (rpe), as in step 4 of module M00004.
(14) D-Ribulose 5-phosphate => D-Ribulose 1,5-bisphosphate. Reaction R01523.

## Reductive citrate cycle (Arnon-Buchanan cycle) (module M00173, partly present)
(1) Acetyl-CoA <=> Pyruvate. 2 Reduced ferredoxin + Acetyl-CoA + CO2 + 2 H+ <=> 2 Oxidized ferredoxin + Pyruvate + CoA (R01196, EC 1.2.7.11). Catalysed by 2-oxoglutarate/2-oxoacid ferredoxin oxidoreductase subunit alpha: K1T35_19650, K1T35_43915; 2-oxoglutarate/2-oxoacid ferredoxin oxidoreductase subunit beta: K1T35_19655, K1T35_43920.
(2) Pyruvate => Phosphoenolpyruvate. ATP + Pyruvate + H2O <=> AMP + Phosphoenolpyruvate + Orthophosphate (R00199, EC 2.7.9.2). Catalysed by pyruvate, water dikinase: K1T35_21195.
(3) Phosphoenolpyruvate => Oxaloacetate. Reaction R00345.
- Alternative to steps 2-3: Pyruvate => Oxaloacetate. ATP + Pyruvate + HCO3- <=> ADP + Orthophosphate + Oxaloacetate (R00344, EC 6.4.1.1). Catalysed by pyruvate carboxylase: K1T35_09160.
(4) Oxaloacetate <=> (S)-Malate. Reaction R00342 (K1T35_33640), as in step 7 of module M00011.
(5) (S)-Malate <=> Fumarate. Reaction R01082 (K1T35_33755, K1T35_05030, K1T35_17060), as in step 6 of module M00011.
(6) Fumarate <=> Succinate. Reaction R02164 (K1T35_31530, K1T35_31560, K1T35_37715, K1T35_31525, K1T35_31555, frdA, sdhB), as in step 5 of module M00011.
(7) Succinate <=> Succinyl-CoA. Reaction R00405 (sucD, sucC), as in step 4 of module M00011.
(8) Succinyl-CoA <=> 2-Oxoglutarate. Reaction R01197 (K1T35_19650, K1T35_43915, K1T35_19655, K1T35_43920, K1T35_19665, K1T35_19645), as in the alternative to steps 1-2 of module M00011.
(9) 2-Oxoglutarate <=> Isocitrate. Reaction R00267 (K1T35_42625), as in step 3 of module M00010.
(10) Isocitrate => cis-Aconitate. Reaction R01900 (K1T35_23325, K1T35_41460), as in step 2 of module M00010.
(11) cis-Aconitate => Citrate. Reaction R01325 (K1T35_23325, K1T35_41460), as in step 2 of module M00010.
(12) Citrate => (3S)-Citryl-CoA. Reaction R01322.
(13) (3S)-Citryl-CoA => Oxaloacetate + Acetyl-CoA. Reaction R00354.

## Semi-phosphorylative Entner-Doudoroff pathway, gluconate => glycerate-3P (module M00308, partly present)
(1) D-Gluconic acid => 2-Dehydro-3-deoxy-D-gluconate. Reaction R01538.
(2) 2-Dehydro-3-deoxy-D-gluconate => 2-Dehydro-3-deoxy-6-phospho-D-gluconate. ATP + 2-Dehydro-3-deoxy-D-gluconate <=> ADP + 2-Dehydro-3-deoxy-6-phospho-D-gluconate (R01541, EC 2.7.1.45). Catalysed by 2-dehydro-3-deoxygluconokinase: K1T35_25520.
(3) 2-Dehydro-3-deoxy-6-phospho-D-gluconate <=> D-Glyceraldehyde 3-phosphate + Pyruvate (R05605, EC 4.1.2.14). Catalysed by 2-dehydro-3-deoxyphosphogluconate aldolase / (4S)-4-hydroxy-2-oxoglutarate aldolase: eda (K1T35_15210), K1T35_18210, K1T35_25525.
(4) D-Glyceraldehyde 3-phosphate <=> 3-Phospho-D-glyceroyl phosphate. Reaction R01061 (gap), as in step 6 of module M00001.
(5) 3-Phospho-D-glyceroyl phosphate <=> 3-Phospho-D-glycerate. Reaction R01512 (K1T35_22860), as in step 7 of module M00001.

## Further reactions
- Acetyl-CoA => Malonyl-CoA. ATP + Acetyl-CoA + HCO3- <=> ADP + Orthophosphate + Malonyl-CoA (R00742, EC 6.4.1.2). Catalysed by acetyl-CoA carboxylase, biotin carboxylase subunit: K1T35_13885, K1T35_18440, K1T35_37410; acetyl-CoA carboxylase biotin carboxyl carrier protein: K1T35_37395; acetyl-CoA/propionyl-CoA/long-chain acyl-CoA carboxylase, biotin carboxylase, biotin carboxyl carrier protein: K1T35_42190; acetyl-CoA/propionyl-CoA carboxylase carboxyl transferase subunit: K1T35_34840.
- 3-Hydroxypropionyl-CoA => Propenoyl-CoA. 3-Hydroxypropionyl-CoA <=> Propenoyl-CoA + H2O (R03045, EC 4.2.1.116, 4.2.1.17). Catalysed by 3-hydroxyacyl-CoA dehydrogenase / enoyl-CoA hydratase / 3-hydroxybutyryl-CoA epimerase: K1T35_03595; 3-hydroxypropionyl-coenzyme A dehydratase: K1T35_10780, K1T35_45240.
- 3-Methylfumaryl-CoA => (3S)-Citramalyl-CoA. 3-Methylfumaryl-CoA + H2O <=> (3S)-Citramalyl-CoA (R09282, EC 4.2.1.153). Catalysed by 3-methylfumaryl-CoA hydratase: K1T35_17470, K1T35_20255.
- Crotonoyl-CoA <=> (S)-3-Hydroxybutanoyl-CoA. (S)-3-Hydroxybutanoyl-CoA <=> Crotonoyl-CoA + H2O (R03026, EC 4.2.1.17). Catalysed by 3-hydroxyacyl-CoA dehydrogenase / enoyl-CoA hydratase / 3-hydroxybutyryl-CoA epimerase: K1T35_03595.
- (S)-3-Hydroxybutanoyl-CoA <=> Acetoacetyl-CoA. (S)-3-Hydroxybutanoyl-CoA + NAD+ <=> Acetoacetyl-CoA + NADH + H+ (R01975, EC 1.1.1.35). Catalysed by 3-hydroxyacyl-CoA dehydrogenase / enoyl-CoA hydratase / 3-hydroxybutyryl-CoA epimerase: K1T35_03595.
- Acetoacetyl-CoA <=> Acetyl-CoA. 2 Acetyl-CoA <=> CoA + Acetoacetyl-CoA (R00238, EC 2.3.1.9). Catalysed by acetyl-CoA C-acetyltransferase: K1T35_03590, K1T35_04845, K1T35_06360, K1T35_17825, K1T35_40620, K1T35_45755, K1T35_45880.
- Acetoacetyl-CoA <=> (R)-3-Hydroxybutanoyl-CoA. (R)-3-Hydroxybutanoyl-CoA + NADP+ <=> Acetoacetyl-CoA + NADPH + H+ (R01977, EC 1.1.1.36). Catalysed by acetoacetyl-CoA reductase: K1T35_17820.
- (2S)-Ethylmalonyl-CoA <=> (2R)-Ethylmalonyl-CoA (R09979, EC 5.1.99.1). Catalysed by methylmalonyl-CoA/ethylmalonyl-CoA epimerase: mce.
- (2R)-Ethylmalonyl-CoA <=> (2S)-Methylsuccinyl-CoA (R09292, EC 5.4.99.63). Catalysed by ethylmalonyl-CoA mutase: K1T35_40750.
- Glyoxylate + L-Glutamate => 2-Oxoglutarate + Glycine. Glycine + 2-Oxoglutarate <=> Glyoxylate + L-Glutamate (R00372, EC 2.6.1.44). Catalysed by alanine-glyoxylate transaminase / serine-glyoxylate transaminase / serine-pyruvate transaminase: K1T35_03760.
- Glyoxylate => Glycine. L-Alanine + Glyoxylate <=> Pyruvate + Glycine (R00369, EC 2.6.1.44). Catalysed by alanine-glyoxylate transaminase / serine-glyoxylate transaminase / serine-pyruvate transaminase: K1T35_03760.
- Glycine => L-Serine. 5,10-Methylenetetrahydrofolate + Glycine + H2O <=> Tetrahydrofolate + L-Serine (R00945, EC 2.1.2.1). Catalysed by glycine hydroxymethyltransferase: K1T35_07085, K1T35_40865.
- L-Serine + Glyoxylate <=> Hydroxypyruvate + Glycine (R00588, EC 2.6.1.45). Catalysed by alanine-glyoxylate transaminase / serine-glyoxylate transaminase / serine-pyruvate transaminase: K1T35_03760.
- (S)-Malate <=> Pyruvate. (S)-Malate + NAD+ <=> Pyruvate + CO2 + NADH + H+ (R00214, EC 1.1.1.38). Catalysed by malate dehydrogenase (oxaloacetate-decarboxylating): K1T35_08465, K1T35_17830, K1T35_22080, K1T35_41630.
- 5,10-Methylenetetrahydromethanopterin => 5-Methyl-5,6,7,8-tetrahydromethanopterin. 5,10-Methylenetetrahydromethanopterin + Reduced coenzyme F420 <=> 5-Methyl-5,6,7,8-tetrahydromethanopterin + Coenzyme F420 (R04464, EC 1.5.98.2). Catalysed by 5,10-methylenetetrahydromethanopterin reductase: K1T35_36315, K1T35_44495.
- Acetate => Acetyl-CoA. ATP + Acetate + CoA <=> AMP + Diphosphate + Acetyl-CoA (R00235, EC 6.2.1.1). Catalysed by acetyl-CoA synthetase: acs (K1T35_02030), K1T35_31075.
- Formate + Tetrahydrofolate => 10-Formyltetrahydrofolate. Tetrahydrofolate + Formate + ATP <=> ADP + Orthophosphate + 10-Formyltetrahydrofolate (R00943, EC 6.3.4.3). Catalysed by formate--tetrahydrofolate ligase: K1T35_25035.
- 10-Formyltetrahydrofolate => 5,10-Methenyltetrahydrofolate. 5,10-Methenyltetrahydrofolate + H2O <=> 10-Formyltetrahydrofolate + H+ (R01655, EC 3.5.4.9). Catalysed by methylenetetrahydrofolate dehydrogenase (NADP+) / methenyltetrahydrofolate cyclohydrolase: K1T35_07050, K1T35_42670; methenyltetrahydrofolate cyclohydrolase: K1T35_07055, K1T35_30940.
- 5,10-Methenyltetrahydrofolate => 5,10-Methylenetetrahydrofolate. 5,10-Methylenetetrahydrofolate + NADP+ <=> 5,10-Methenyltetrahydrofolate + NADPH (R01220, EC 1.5.1.5). Catalysed by methylenetetrahydrofolate dehydrogenase (NADP+) / methenyltetrahydrofolate cyclohydrolase: K1T35_07050, K1T35_42670.
- 5,10-Methylenetetrahydrofolate => 5-Methyltetrahydrofolate. 5-Methyltetrahydrofolate + NAD+ <=> 5,10-Methylenetetrahydrofolate + NADH + H+ (R07168, EC 1.5.1.54). Catalysed by methylenetetrahydrofolate reductase (NADH): K1T35_03850, K1T35_20820, K1T35_30380, K1T35_34360.
- Propanoyl-CoA => Propenoyl-CoA. Propanoyl-CoA + Oxygen <=> Propenoyl-CoA + Hydrogen peroxide (R12356, EC 1.3.3.6). Catalysed by acyl-CoA oxidase: K1T35_45890.
- 3-Oxopropanoate => Acetyl-CoA. 3-Oxopropanoate + CoA + NAD+ <=> Acetyl-CoA + CO2 + NADH + H+ (R00705, EC 1.2.1.18, 1.2.1.27). Catalysed by malonate-semialdehyde dehydrogenase (acetylating) / methylmalonate-semialdehyde dehydrogenase: K1T35_02490, K1T35_27600.
- 3-Oxopropanoate => Acetyl-CoA. 3-Oxopropanoate + CoA + NADP+ <=> Acetyl-CoA + CO2 + NADPH + H+ (R00706, EC 1.2.1.18). Catalysed by malonate-semialdehyde dehydrogenase (acetylating) / methylmalonate-semialdehyde dehydrogenase: K1T35_02490, K1T35_27600.
- Trimethylamine => 2-(Methylthio)ethanesulfonate. Trimethylamine + Coenzyme M <=> 2-(Methylthio)ethanesulfonate + Dimethylamine (R09124, EC 2.1.1.250). Catalysed by trimethylamine---corrinoid protein Co-methyltransferase: K1T35_26935.
- O-Acetyl-L-serine + Hydrogen sulfide => L-Cysteine. O-Acetyl-L-serine + Hydrogen sulfide <=> L-Cysteine + Acetate (R00897, EC 2.5.1.47). Catalysed by cysteine synthase: K1T35_08100.
- D-Ribose 5-phosphate <=> 5-Phospho-alpha-D-ribose 1-diphosphate. ATP + D-Ribose 5-phosphate <=> AMP + 5-Phospho-alpha-D-ribose 1-diphosphate (R01049, EC 2.7.6.1). Catalysed by ribose-phosphate pyrophosphokinase: K1T35_04540, K1T35_14680.
- (Z)-But-2-ene-1,2,3-tricarboxylate <=> (2S,3R)-3-Hydroxybutane-1,2,3-tricarboxylate. (2S,3R)-3-Hydroxybutane-1,2,3-tricarboxylate <=> (Z)-But-2-ene-1,2,3-tricarboxylate + H2O (R04425, EC 4.2.1.99). Catalysed by aconitate hydratase A / 2-methylisocitrate dehydratase: K1T35_23325, K1T35_41460.
- (S)-Malate <=> Acetyl-CoA + Glyoxylate. (S)-Malate + CoA <=> Acetyl-CoA + H2O + Glyoxylate (R00472, EC 2.3.3.9). Catalysed by malate synthase: K1T35_09000.
- D-Glyceraldehyde => D-Glycerate. D-Glyceraldehyde + H2O + Acceptor <=> D-Glycerate + Reduced acceptor (R10324, EC 1.2.99.8). Catalysed by glyceraldehyde dehydrogenase small subunit: K1T35_36480.
- Pyruvate => Acetyl-CoA. Pyruvate + CoA + NAD+ <=> Acetyl-CoA + CO2 + NADH + H+ (R00209, EC 1.2.1.104). Catalysed by pyruvate dehydrogenase E1 component subunit alpha: pdhA (K1T35_21730); pyruvate dehydrogenase E1 component subunit beta: K1T35_21725; pyruvate dehydrogenase E1 component: K1T35_17125, aceE (K1T35_17845), aceE (K1T35_31295); dihydrolipoyl dehydrogenase: lpdA; pyruvate dehydrogenase E2 component (dihydrolipoyllysine-residue acetyltransferase): K1T35_16025, aceF (K1T35_17840), K1T35_21720, sucB (K1T35_29385).
- Butanoyl-CoA => Crotonoyl-CoA. Butanoyl-CoA + FAD <=> FADH2 + Crotonoyl-CoA (R01175, EC 1.3.3.6). Catalysed by acyl-CoA oxidase: K1T35_45890.
- Crotonoyl-CoA => Butanoyl-CoA. Butanoyl-CoA + NADP+ <=> Crotonoyl-CoA + NADPH + H+ (R09738, EC 1.3.1.86). Catalysed by crotonyl-CoA reductase: ccrA (K1T35_40630).
- (S)-3-Hydroxybutanoyl-CoA <=> Acetoacetyl-CoA. (S)-3-Hydroxybutanoyl-CoA + NADP+ <=> Acetoacetyl-CoA + NADPH + H+ (R01976, EC 1.1.1.157). Catalysed by 3-hydroxybutyryl-CoA dehydrogenase: K1T35_40655.
- 2-Oxoglutarate => Succinyl-CoA. 2-Oxoglutarate + CoA + NAD+ <=> Succinyl-CoA + CO2 + NADH + H+ (R08549, EC 1.2.1.105). Catalysed by dihydrolipoyl dehydrogenase: lpdA; multifunctional 2-oxoglutarate metabolism enzyme: K1T35_41415.
- alpha-D-Glucose 6-phosphate <=> beta-D-Fructose 6-phosphate (R02740, EC 5.3.1.9). Catalysed by glucose-6-phosphate isomerase: K1T35_22975, pgi.
- L-Serine => Ammonia + Pyruvate. L-Serine <=> Pyruvate + Ammonia (R00220, EC 4.3.1.17, 4.3.1.19). Catalysed by L-serine dehydratase: K1T35_07045; threonine dehydratase: ilvA (K1T35_04915), ilvA (K1T35_13580), K1T35_15725, K1T35_41090.
- Ammonia => Carbamoyl phosphate. ATP + Ammonia + HCO3- <=> ADP + Carbamoyl phosphate + H2O (R00150, EC 2.7.2.2). Catalysed by carbamate kinase: K1T35_37620.
- Formate => CO2. Formate + NAD+ <=> H+ + CO2 + NADH (R00519, EC 1.17.1.9). Catalysed by formate dehydrogenase: K1T35_44080; formate dehydrogenase major subunit: fdhF (K1T35_12580), K1T35_30530, fdhF (K1T35_39360); formate dehydrogenase subunit delta: K1T35_12575.
- D-Gluconic acid => 6-Phospho-D-gluconate. ATP + D-Gluconic acid <=> ADP + 6-Phospho-D-gluconate (R01737, EC 2.7.1.12). Catalysed by gluconokinase: K1T35_22350.
- Formaldehyde => Formate. Formaldehyde + NAD+ + H2O <=> Formate + NADH + H+ (R00604, EC 1.2.1.46). Catalysed by glutathione-independent formaldehyde dehydrogenase: fdhA (K1T35_23000), K1T35_29565.
- Formaldehyde => Formate. S-(Hydroxymethyl)glutathione + NAD+ <=> S-Formylglutathione + NADH + H+ (R06983, EC 1.1.1.284). Catalysed by S-(hydroxymethyl)glutathione dehydrogenase / alcohol dehydrogenase: K1T35_02840.
- Formamide => Formate + Ammonia. Formamide + H2O <=> Formate + Ammonia (R00524, EC 3.5.1.49). Catalysed by formamidase: K1T35_08405, K1T35_20670.
- D-Glucono-1,5-lactone => D-Gluconic acid. D-Glucono-1,5-lactone + H2O <=> D-Gluconic acid (R01519, EC 3.1.1.17). Catalysed by gluconolactonase: K1T35_03325, K1T35_11955.

## Modules complete in this genome
- Serine biosynthesis, glycerate-3P => serine (M00020)
- Citrate cycle, first carbon oxidation, oxaloacetate => 2-oxoglutarate (M00010)
- Citrate cycle, second carbon oxidation, 2-oxoglutarate => oxaloacetate (M00011)
- Glycolysis, core module involving three-carbon compounds (M00002)
- Pentose phosphate pathway (Pentose phosphate cycle) (M00004)
- PRPP biosynthesis, ribose-5P => PRPP (M00005)
- Pentose phosphate pathway, oxidative phase, glucose-6P => ribulose-5P (M00006)
- Glycolysis (Embden-Meyerhof pathway), glucose => pyruvate (M00001)
- Pentose phosphate pathway, non-oxidative phase, fructose-6P => ribose-5P (M00007)
- Propanoyl-CoA metabolism, propanoyl-CoA => succinyl-CoA (M00741)
- Glycine cleavage system (M00621)
- Phosphate acetyltransferase-acetate kinase pathway, acetyl-CoA => acetate (M00579)
- Pyruvate oxidation, pyruvate => acetyl-CoA (M00307)
